iCN718 strain model 400667.7, a genome-scale metabolic model of Acinetobacter baumannii strain 400667.7: subsystems with one or two reactions

Pentose and glucuronate interconversions
1. UDPglucose 6-dehydrogenase, EC 1.1.1.22
   H2O + 2 NAD+ + UDPglucose ⇌ 3 H+ + 2 NADH + UDP-D-glucuronate  (cytosol)
   Genes: ABAYE3802

Galactose metabolism
1. UTP-glucose-1-phosphate uridylyltransferase (irreversible), EC 2.7.7.64, 2.7.7.9
   D-Glucose 1-phosphate + H+ + UTP C9H11N2O15P3 ⇌ Diphosphate + UDPglucose  (cytosol)
   Genes: ABAYE3803
2. UDPglucose 4-epimerase, EC 5.1.3.2
   UDPglucose ⇌ UDPgalactose  (cytosol)
   Genes: ABAYE1562

Ascorbate and aldarate metabolism
1. Aldehyde dehydrogenase  D Glucuronolactone  NADH, EC 1.2.1.3
   D Glucurone C6H8O6 + 2 H2O + NAD+ ⇌ D-Glucarate + 3 H+ + NADH  (cytosol)
   Genes: ABAYE1028 or ABAYE1460 or ABAYE2837

Inositol metabolism
1. Methylmalonate-semialdehyde dehydrogenase (malonic semialdehyde), EC 1.2.1, 1.2.1.18, 1.2.1.27
   CoA + Malonate semialdehyde + NAD+ → Acetyl-CoA + CO2 + NADH  (cytosol)
   Genes: ABAYE1296 or ABAYE3768

Taurine and hypotaurine metabolism
1. Taurine dioxygenase, EC 1.14.11.17
   2-Oxoglutarate + O2 + Taurine C2H7NO3S → Aminoacetaldehyde + CO2 + H+ + Sulfite + Succinate  (cytosol)
   Genes: ABAYE2209

D-Glutamine and D-glutamate metabolism
1. GMNA
   D glutamine → D-Glutamate + Ammonium  (cytosol)
   Genes: ABAYE2832 or ABAYE2188
2. Glutamate racemase, EC 5.1.1.3
   D-Glutamate ⇌ L-Glutamate  (cytosol)
   Genes: ABAYE0082 or ABAYE3395

D-Alanine metabolism
1. Alanine racemase, EC 5.1.1.1
   L-Alanine ⇌ D-Alanine  (cytosol)
   Genes: ABAYE1380 or ABAYE3773
2. D-alanine-D-alanine ligase (reversible), EC 6.3.2.4
   2 D-Alanine + ATP C10H12N5O13P3 → ADP C10H12N5O10P2 + D-Alanyl-D-alanine + H+ + Phosphate  (cytosol)
   Genes: ABAYE0150

Coenzymes and prosthetic groups
1. Folate reductase, EC 1.5.1.3
   7,8-Dihydrofolate + NADP+ → Folate + NADPH  (cytosol)
   Genes: ABAYE3315 or ABAYE3644

Biomass and maintenance functions
1. ATP maintenance requirement, EC 3.6.1.15, 3.6.1.3, 3.6.1.5
   ATP C10H12N5O13P3 + H2O → ADP C10H12N5O10P2 + H+ + Phosphate  (cytosol)
2. BIOMASS__3
   46 ATP C10H12N5O13P3 + 0.03 Cav c + 0.02 Lipids c + 0.005 Lps c + 0.027 Peptido + 0.04 Phospholipid c + 0.6 protein + 0.19 RNA c → 46 ADP C10H12N5O10P2 + Biomass: total + 46 Phosphate  (cytosol)

IMAL transport
1. Maltose transport in via proton symport
   H+ [extracellular space] + Maltose C12H22O11 [extracellular space] → H+ [cytosol] + Maltose C12H22O11 [cytosol]

FRU transport
1. D-fructose transport via PEP:Pyr PTS
   D-Fructose [extracellular space] + Phosphoenolpyruvate [cytosol] → D-Fructose 1-phosphate [cytosol] + Pyruvate [cytosol]

GLC transport
1. D-glucose transport via ABC system, EC 3.6.3.17
   ATP C10H12N5O13P3 [cytosol] + D-Glucose [extracellular space] + H2O [cytosol] → ADP C10H12N5O10P2 [cytosol] + D-Glucose [cytosol] + H+ [cytosol] + Phosphate [cytosol]

GLUC transport
1. D gluconate transport via proton symport
   D Gluconate C6H11O7 [extracellular space] + H+ [extracellular space] → D Gluconate C6H11O7 [cytosol] + H+ [cytosol]

MLT transport
1. Maltose transport via ABC system, EC 3.6.3.19
   ATP C10H12N5O13P3 [cytosol] + H2O [cytosol] + Maltose C12H22O11 [extracellular space] → ADP C10H12N5O10P2 [cytosol] + H+ [cytosol] + Maltose C12H22O11 [cytosol] + Phosphate [cytosol]

MNT transport
1. Mannitol transport via PEP:Pyr PTS
   D-Mannitol [extracellular space] + Phosphoenolpyruvate [cytosol] → D-Mannitol 1-phosphate [cytosol] + Pyruvate [cytosol]

NAGA transport
1. N-Acetyl-D-glucosamine transport via PEP:Pyr PTS
   N-Acetyl-D-glucosamine [extracellular space] + Phosphoenolpyruvate [cytosol] → N-Acetyl-D-glucosamine 6-phosphate [cytosol] + Pyruvate [cytosol]

SUC transport
1. Sucrose transport in via ABC transport
   ATP C10H12N5O13P3 [cytosol] + H2O [cytosol] + Sucrose C12H22O11 [extracellular space] → ADP C10H12N5O10P2 [cytosol] + H+ [cytosol] + Phosphate [cytosol] + Sucrose C12H22O11 [cytosol]

TRE transport
1. Trehalose transport in via proton symporter
   H+ [extracellular space] + Trehalose [extracellular space] → H+ [cytosol] + Trehalose [cytosol]

2PG transport
1. D Glycerate 2 phosphate transport inout via proton symport
   D-Glycerate 2-phosphate [extracellular space] + H+ [extracellular space] → D-Glycerate 2-phosphate [cytosol] + H+ [cytosol]

3PG transport
1. 3 Phospho D glycerate transport inout via proton symport
   3-Phospho-D-glycerate [extracellular space] + H+ [extracellular space] → 3-Phospho-D-glycerate [cytosol] + H+ [cytosol]

AKG transport
1. 2 oxoglutarate reversible transport via symport
   2-Oxoglutarate [extracellular space] + H+ [extracellular space] → 2-Oxoglutarate [cytosol] + H+ [cytosol]
   Genes: ABAYE0815

CIT transport
1. Citrate reversible transport via symport
   Citrate [extracellular space] + H+ [extracellular space] → Citrate [cytosol] + H+ [cytosol]

FORMATE transport
1. Formate transport via diffusion
   Formate [extracellular space] → Formate [cytosol]

ICIT transport
1. Isocitrate transport inout via proton symport
   H+ [extracellular space] + Isocitrate [extracellular space] → H+ [cytosol] + Isocitrate [cytosol]

MAL transport
1. Malate transport via proton symport (2 H)
   2 H+ [extracellular space] + L-Malate [extracellular space] → 2 H+ [cytosol] + L-Malate [cytosol]
   Genes: ABAYE1360 or ABAYE1202
2. SUCMALt
   L-Malate [cytosol] + Succinate [extracellular space] ⇌ L-Malate [extracellular space] + Succinate [cytosol]

SUCC transport
1. Succinate transport via proton symport
   H+ [extracellular space] + Succinate [extracellular space] → H+ [cytosol] + Succinate [cytosol]
   Genes: ABAYE2858
2. Succinate transport via ABC system
   ATP C10H12N5O13P3 [cytosol] + H2O [cytosol] + Succinate [extracellular space] → ADP C10H12N5O10P2 [cytosol] + H+ [cytosol] + Phosphate [cytosol] + Succinate [cytosol]

GLYCOLATE transport
1. Glycolate transport via diffusion
   Glycolate C2H3O3 [extracellular space] → Glycolate C2H3O3 [cytosol]

NO3 transport
1. Nitrate transport, extracellular
   Nitrate [extracellular space] → Nitrate [cytosol]
   Genes: ABAYE1150 or ABAYE1725 or ABAYE1768 or ABAYE1785

PI transport
1. Phosphate transport in/out via three Na+ symporter
   3 Sodium [extracellular space] + Phosphate [extracellular space] → 3 Sodium [cytosol] + Phosphate [cytosol]
   Genes: ABAYE3171

SLF transport
1. Sulfate transport via ABC system, EC 3.6.3.25
   ATP C10H12N5O13P3 [cytosol] + H2O [cytosol] + Sulfate [extracellular space] → ADP C10H12N5O10P2 [cytosol] + H+ [cytosol] + Phosphate [cytosol] + Sulfate [cytosol]
   Genes: ABAYE0928 and ABAYE0926 and ABAYE0930 and ABAYE0927

ASP transport
1. L-aspartate transport via ABC system, EC 3.6.3.21
   L-Aspartate [extracellular space] + ATP C10H12N5O13P3 [cytosol] + H2O [cytosol] → ADP C10H12N5O10P2 [cytosol] + L-Aspartate [cytosol] + H+ [cytosol] + Phosphate [cytosol]
   Genes: artP [ABAYE2158] and ABAYE2160 and ABAYE2161 and ABAYE2159
2. L aspartate reversible transport via proton symport
   L-Aspartate [extracellular space] + H+ [extracellular space] → L-Aspartate [cytosol] + H+ [cytosol]
   Genes: ABAYE3346

CYS transport
1. L-cysteine transport via ABC system, EC 3.6.3.21
   ATP C10H12N5O13P3 [cytosol] + L-Cysteine [extracellular space] + H2O [cytosol] → ADP C10H12N5O10P2 [cytosol] + L-Cysteine [cytosol] + H+ [cytosol] + Phosphate [cytosol]
2. L cysteine reversible transport via proton symport
   L-Cysteine [extracellular space] + H+ [extracellular space] → L-Cysteine [cytosol] + H+ [cytosol]

DALA transport
1. D-alanine transport via proton symport
   D-Alanine [extracellular space] + H+ [extracellular space] → D-Alanine [cytosol] + H+ [cytosol]

DGLU transport
1. D glutamate transport in via proton symport
   D-Glutamate [extracellular space] + H+ [extracellular space] → D-Glutamate [cytosol] + H+ [cytosol]

HIS transport
1. L-histidine transport via ABC system, EC 3.6.3.21
   ATP C10H12N5O13P3 [cytosol] + H2O [cytosol] + L-Histidine [extracellular space] → ADP C10H12N5O10P2 [cytosol] + H+ [cytosol] + L-Histidine [cytosol] + Phosphate [cytosol]
   Genes: ABAYE1177 or ABAYE1180 or ABAYE1179 or ABAYE1178
2. L histidine reversible transport via proton symport
   H+ [extracellular space] + L-Histidine [extracellular space] → H+ [cytosol] + L-Histidine [cytosol]

ILE transport
1. L-isoleucine transport via ABC system
   ATP C10H12N5O13P3 [cytosol] + H2O [cytosol] + L-Isoleucine [extracellular space] → ADP C10H12N5O10P2 [cytosol] + H+ [cytosol] + L-Isoleucine [cytosol] + Phosphate [cytosol]
2. L isoleucine reversible transport via proton symport
   H+ [extracellular space] + L-Isoleucine [extracellular space] → H+ [cytosol] + L-Isoleucine [cytosol]
   Genes: ABAYE1619

LEU transport
1. L-leucine transport via ABC system
   ATP C10H12N5O13P3 [cytosol] + H2O [cytosol] + L-Leucine [extracellular space] → ADP C10H12N5O10P2 [cytosol] + H+ [cytosol] + L-Leucine [cytosol] + Phosphate [cytosol]
2. L leucine reversible transport via proton symport
   H+ [extracellular space] + L-Leucine [extracellular space] → H+ [cytosol] + L-Leucine [cytosol]
   Genes: ABAYE1619

LYS transport
1. L-lysine transport via ABC system, EC 3.6.3.21
   ATP C10H12N5O13P3 [cytosol] + H2O [cytosol] + L-Lysine [extracellular space] → ADP C10H12N5O10P2 [cytosol] + H+ [cytosol] + L-Lysine [cytosol] + Phosphate [cytosol]
   Genes: ABAYE2253
2. L lysine transport out via proton antiport reversible
   H+ [extracellular space] + L-Lysine [cytosol] ⇌ H+ [cytosol] + L-Lysine [extracellular space]
   Genes: ABAYE0237 or ABAYE2263 or ABAYE2673 or ABAYE1306

MET transport
1. L-methionine transport via ABC system
   ATP C10H12N5O13P3 [cytosol] + H2O [cytosol] + L-Methionine [extracellular space] → ADP C10H12N5O10P2 [cytosol] + H+ [cytosol] + L-Methionine [cytosol] + Phosphate [cytosol]
   Genes: (ABAYE1365 or ABAYE2168 or ABAYE2167 or ABAYE2638) and (ABAYE2170 or ABAYE1363)
2. L methionine reversible transport via proton symport
   H+ [extracellular space] + L-Methionine [extracellular space] → H+ [cytosol] + L-Methionine [cytosol]

PHE transport
1. L phenylalanine reversible transport via proton symport
   H+ [extracellular space] + L-Phenylalanine [extracellular space] → H+ [cytosol] + L-Phenylalanine [cytosol]
   Genes: ABAYE1600 and (ABAYE1031 or ABAYE0069 or ABAYE0720)
2. L-phenylalanine transport via diffusion (extracellular to cytosol)
   L-Phenylalanine [extracellular space] → L-Phenylalanine [cytosol]

SER transport
1. L-serine transport via ABC system
   ATP C10H12N5O13P3 [cytosol] + H2O [cytosol] + L-Serine [extracellular space] → ADP C10H12N5O10P2 [cytosol] + H+ [cytosol] + Phosphate [cytosol] + L-Serine [cytosol]
2. L serine reversible transport via proton symport
   H+ [extracellular space] + L-Serine [extracellular space] → H+ [cytosol] + L-Serine [cytosol]

THR transport
1. L-threonine transport via ABC system
   ATP C10H12N5O13P3 [cytosol] + H2O [cytosol] + L-Threonine [extracellular space] → ADP C10H12N5O10P2 [cytosol] + H+ [cytosol] + Phosphate [cytosol] + L-Threonine [cytosol]
2. L threonine reversible transport via proton symport
   H+ [extracellular space] + L-Threonine [extracellular space] → H+ [cytosol] + L-Threonine [cytosol]

TRP transport
1. L tryptophan reversible transport via proton symport
   H+ [extracellular space] + L-Tryptophan [extracellular space] → H+ [cytosol] + L-Tryptophan [cytosol]
   Genes: ABAYE1031 or ABAYE0069 or ABAYE0720

TYR transport
1. L tyrosine reversible transport via proton symport
   H+ [extracellular space] + L-Tyrosine [extracellular space] → H+ [cytosol] + L-Tyrosine [cytosol]
   Genes: ABAYE1031 or ABAYE0069 or ABAYE0720
2. L-tyrosine transport
   L-Tyrosine [extracellular space] → L-Tyrosine [cytosol]

VAL transport
1. L-valine transport via ABC system
   ATP C10H12N5O13P3 [cytosol] + H2O [cytosol] + L-Valine [extracellular space] → ADP C10H12N5O10P2 [cytosol] + H+ [cytosol] + Phosphate [cytosol] + L-Valine [cytosol]
2. L valine reversible transport via proton symport
   H+ [extracellular space] + L-Valine [extracellular space] → H+ [cytosol] + L-Valine [cytosol]
   Genes: ABAYE1619

DSER transport
1. D-serine transport via proton symport
   H+ [extracellular space] + D-Serine [extracellular space] → H+ [cytosol] + D-Serine [cytosol]

ORN transport
1. Ornithine transport via ABC system, EC 3.6.3.21
   ATP C10H12N5O13P3 [cytosol] + H2O [cytosol] + Ornithine [extracellular space] → ADP C10H12N5O10P2 [cytosol] + H+ [cytosol] + Ornithine [cytosol] + Phosphate [cytosol]
   Genes: ABAYE2253

PTRC transport
1. Putrescine transport via ABC system, EC 3.6.3.31
   ATP C10H12N5O13P3 [cytosol] + H2O [cytosol] + Putrescine [extracellular space] → ADP C10H12N5O10P2 [cytosol] + H+ [cytosol] + Phosphate [cytosol] + Putrescine [cytosol]

SPRMD transport
1. Spermidine transport via ABC system, EC 3.6.3.31
   ATP C10H12N5O13P3 [cytosol] + H2O [cytosol] + Spermidine [extracellular space] → ADP C10H12N5O10P2 [cytosol] + H+ [cytosol] + Phosphate [cytosol] + Spermidine [cytosol]

UREA transport
1. Urea transport via facilitate diffusion
   Urea CH4N2O [extracellular space] → Urea CH4N2O [cytosol]

CHOLINE transport
1. Choline transport via proton symport
   Choline C5H14NO [extracellular space] + H+ [extracellular space] → Choline C5H14NO [cytosol] + H+ [cytosol]
   Genes: ABAYE2963 or (ABAYE2864 or ABAYE2865 or ABAYE0190)

ADN transport
1. Adenosine transport in via proton symport
   Adenosine [extracellular space] + H+ [extracellular space] → Adenosine [cytosol] + H+ [cytosol]

CYTD transport
1. Cytidine transport in via proton symport
   Cytidine [extracellular space] + H+ [extracellular space] → Cytidine [cytosol] + H+ [cytosol]

DA transport
1. Deoxyadenosine transport in via proton symport
   Deoxyadenosine [extracellular space] + H+ [extracellular space] → Deoxyadenosine [cytosol] + H+ [cytosol]

DC transport
1. Deoxycytidine transport in via proton symport
   Deoxycytidine [extracellular space] + H+ [extracellular space] → Deoxycytidine [cytosol] + H+ [cytosol]

DG transport
1. Deoxyguanosine transport in via proton symport
   Deoxyguanosine [extracellular space] + H+ [extracellular space] → Deoxyguanosine [cytosol] + H+ [cytosol]

DT transport
1. Thymidine transport in via proton symport
   H+ [extracellular space] + Thymidine C10H14N2O5 [extracellular space] → H+ [cytosol] + Thymidine C10H14N2O5 [cytosol]

DU transport
1. Deoxyuridine transport in via proton symport
   Deoxyuridine [extracellular space] + H+ [extracellular space] → Deoxyuridine [cytosol] + H+ [cytosol]

GSN transport
1. Guanosine transport in via proton symport
   Guanosine [extracellular space] + H+ [extracellular space] → Guanosine [cytosol] + H+ [cytosol]

URI transport
1. Uridine transport in via proton symport
   H+ [extracellular space] + Uridine [extracellular space] → H+ [cytosol] + Uridine [cytosol]

CT transport
1. Cytosine transport in via proton symport
   Cytosine [extracellular space] + H+ [extracellular space] → Cytosine [cytosol] + H+ [cytosol]
   Genes: ABAYE2145

XAN transport
1. Xanthine transport in via proton symport
   H+ [extracellular space] + Xanthine [extracellular space] → H+ [cytosol] + Xanthine [cytosol]
   Genes: ABAYE0645

URA transport
1. Uracil transport in via proton symport
   H+ [extracellular space] + Uracil [extracellular space] → H+ [cytosol] + Uracil [cytosol]
   Genes: ABAYE0027 or ABAYE2145

TR transport
1. Taurine transport via ABC system, EC 3.6.3.36
   ATP C10H12N5O13P3 [cytosol] + H2O [cytosol] + Taurine C2H7NO3S [extracellular space] → ADP C10H12N5O10P2 [cytosol] + H+ [cytosol] + Phosphate [cytosol] + Taurine C2H7NO3S [cytosol]
   Genes: tauB [ABAYE2211] or ABAYE2210 or ABAYE2212 or ((ABAYE3841 or ABAYE3840) and ABAYE3843 and ssuB [ABAYE3844])

ETHA transport
1. Ethanolamine transport inout via proton symport
   Ethanolamine [extracellular space] + H+ [extracellular space] → Ethanolamine [cytosol] + H+ [cytosol]

BETAINE transport
1. Glycine betaine transport via ABC system
   ATP C10H12N5O13P3 [cytosol] + Glycine betaine [extracellular space] + H2O [cytosol] → ADP C10H12N5O10P2 [cytosol] + Glycine betaine [cytosol] + H+ [cytosol] + Phosphate [cytosol]
   Genes: ABAYE3090

BZ transport
1. Benzoate transport (diffusion)
   Benzoate [extracellular space] → Benzoate [cytosol]

Cyanoamino acid metabolism
1. GGGTPP1
   N-Carbamoyl-beta-alanine + L-Glutamate + H+ → Gamma-Glutamyl-beta-cyanoalanine  (cytosol)
   Genes: ABAYE2905
2. GGGTPP2
   3-Aminopropiononitrile + L-Glutamate + H+ → Gamma-Glutamyl-beta-aminopropiononitrile  (cytosol)
   Genes: ABAYE2905

Glycolysis/Gluconeogensis/Butanoate metabolism
1. Acetolactate synthase (step 1)
   H+ + Pyruvate + Thiamine diphosphate → 2-(alpha-Hydroxyethyl)thiamine diphosphate + CO2  (cytosol)

Fatty acid biosynthesis             (nonanoic acid; c9:0)
1. NONACP
   3 Malonyl-[acyl-carrier protein] + 6 NADPH + Propanoyl-ACP → 3 Acyl carrier protein + 3 CO2 + 6 NADP+ + Nonanoyl-ACP  (cytosol)
   Genes: ABAYE1514 or ABAYE1706 or ABAYE2246 or (ABAYE2992 and ABAYE3250 and ABAYE2951 and ABAYE2562 and ABAYE1586)

Fatty acid biosynthesis             (decanoic acid; c10:0)
1. DECACP
   Acetyl-ACP + 4 Malonyl-[acyl-carrier protein] + 8 NADPH → 4 Acyl carrier protein + 4 CO2 + Decanoyl acyl carrier protein + 8 NADP+  (cytosol)
   Genes: ABAYE1514 or ABAYE1706 or ABAYE2246 or (ABAYE2992 and ABAYE3250 and ABAYE2951 and ABAYE2562 and ABAYE1586)

Fatty acid biosynthesis         (undecanoic acid; c11:0)
1. UNDACP
   4 Malonyl-[acyl-carrier protein] + 8 NADPH + Propanoyl-ACP → 4 Acyl carrier protein + 4 CO2 + 8 NADP+ + Undecanoyl-ACP  (cytosol)
   Genes: ABAYE1514 or ABAYE1706 or ABAYE2246 or (ABAYE2992 and ABAYE3250 and ABAYE2951 and ABAYE2562 and ABAYE1586)

Fatty acid biosynthesis         (dodecanoic acid; c12:0)
1. DODECACP
   Acetyl-ACP + 5 Malonyl-[acyl-carrier protein] + 10 NADPH → 5 Acyl carrier protein + 5 CO2 + Dodecanoyl-ACP + 10 NADP+  (cytosol)
   Genes: ABAYE1514 or ABAYE1706 or ABAYE2246 or (ABAYE2992 and ABAYE3250 and ABAYE2951 and ABAYE2562 and ABAYE1586)

Fatty acid biosynthesis           (tridecanoic acid; c13:0)
1. TRIACP
   5 Malonyl-[acyl-carrier protein] + 10 NADPH + Propanoyl-ACP → 5 Acyl carrier protein + 5 CO2 + 10 NADP+ + Tridecanoyl-ACP  (cytosol)
   Genes: ABAYE1514 or ABAYE1706 or ABAYE2246 or (ABAYE2992 and ABAYE3250 and ABAYE2951 and ABAYE2562 and ABAYE1586)

Fatty acid biosynthesis       (tetradecanoic acid; c14:0)
1. TETACP
   Acetyl-ACP + 6 Malonyl-[acyl-carrier protein] + 12 NADPH → 6 Acyl carrier protein + 6 CO2 + 12 NADP+ + Tetradecanoyl-ACP  (cytosol)
   Genes: ABAYE1514 or ABAYE1706 or ABAYE2246 or (ABAYE2992 and ABAYE3250 and ABAYE2951 and ABAYE2562 and ABAYE1586)

Fatty acid biosynthesis     (pentadecanoic acid; c15:0)
1. PENACP
   6 Malonyl-[acyl-carrier protein] + 12 NADPH + Propanoyl-ACP → 6 Acyl carrier protein + 6 CO2 + 12 NADP+ + Pentadecanoyl-ACP  (cytosol)
   Genes: ABAYE1514 or ABAYE1706 or ABAYE2246 or (ABAYE2992 and ABAYE3250 and ABAYE2951 and ABAYE2562 and ABAYE1586)

Fatty acid biosynthesis     (pentadecenoic acid; c15:1)
1. PENEACP
   6 Malonyl-[acyl-carrier protein] + 11 NADPH + Propanoyl-ACP → 6 Acyl carrier protein + 6 CO2 + 11 NADP+ + Pentadecenoyl-ACP  (cytosol)
   Genes: ABAYE1514 or ABAYE1706 or ABAYE2246 or (ABAYE2992 and ABAYE3250 and ABAYE2951 and ABAYE2562 and ABAYE1586)

Fatty acid biosynthesis      (hexadecanoic acid; c16:0)
1. HEXACP
   Acetyl-ACP + 7 Malonyl-[acyl-carrier protein] + 14 NADPH → 7 Acyl carrier protein + 7 CO2 + Hexanoyl acyl carrier protein + 14 NADP+  (cytosol)
   Genes: ABAYE1514 or ABAYE1706 or ABAYE2246 or (ABAYE2992 and ABAYE3250 and ABAYE2951 and ABAYE2562 and ABAYE1586)

Fatty acid biosynthesis      (hexadecenoic acid; c16:1)
1. HEXEACP
   Acetyl-ACP + 7 Malonyl-[acyl-carrier protein] + 13 NADPH → 7 Acyl carrier protein + 7 CO2 + Hexadecenoyl-ACP + 13 NADP+  (cytosol)
   Genes: ABAYE1514 or ABAYE1706 or ABAYE2246 or (ABAYE2992 and ABAYE3250 and ABAYE2951 and ABAYE2562 and ABAYE1586)

Fatty acid biosynthesis     (heptadecanoic acid; c17:0)
1. HEPACP
   7 Malonyl-[acyl-carrier protein] + 14 NADPH + Propanoyl-ACP → 7 Acyl carrier protein + 7 CO2 + Heptadecanoyl-ACP + 14 NADP+  (cytosol)
   Genes: ABAYE1514 or ABAYE1706 or ABAYE2246 or (ABAYE2992 and ABAYE3250 and ABAYE2951 and ABAYE2562 and ABAYE1586)

Fatty acid biosynthesis     (heptadecenoic acid; c17:1)
1. HEPEACP
   7 Malonyl-[acyl-carrier protein] + 13 NADPH + Propanoyl-ACP → 7 Acyl carrier protein + 7 CO2 + Heptadecenoyl-ACP + 13 NADP+  (cytosol)
   Genes: ABAYE1514 or ABAYE1706 or ABAYE2246 or (ABAYE2992 and ABAYE3250 and ABAYE2951 and ABAYE2562 and ABAYE1586)

Fatty acid biosynthesis      (octadecanoic acid; c18:0)
1. OCTACP
   Acetyl-ACP + 8 Malonyl-[acyl-carrier protein] + 16 NADPH → 8 Acyl carrier protein + 8 CO2 + 16 NADP+ + Octanoyl acyl carrier protein  (cytosol)
   Genes: ABAYE1514 or ABAYE1706 or ABAYE2246 or (ABAYE2992 and ABAYE3250 and ABAYE2951 and ABAYE2562 and ABAYE1586)

Fatty acid biosynthesis      (octadecenoic acid; c18:1)
1. OCTEACP
   Acetyl-ACP + 8 Malonyl-[acyl-carrier protein] + 15 NADPH → 8 Acyl carrier protein + 8 CO2 + 15 NADP+ + Octadecenoyl-ACP  (cytosol)
   Genes: ABAYE1514 or ABAYE1706 or ABAYE2246 or (ABAYE2992 and ABAYE3250 and ABAYE2951 and ABAYE2562 and ABAYE1586)

Fatty acid biosynthesis     (nonadecanoic acid; c19:0)
1. NONAACP
   8 Malonyl-[acyl-carrier protein] + 16 NADPH + Propanoyl-ACP → 8 Acyl carrier protein + 8 CO2 + 16 NADP+ + Nonadecanoyl-ACP  (cytosol)
   Genes: ABAYE1514 or ABAYE1706 or ABAYE2246 or (ABAYE2992 and ABAYE3250 and ABAYE2951 and ABAYE2562 and ABAYE1586)

Fatty acid biosynthesis     (nonadecenoic acid; c19:1)
1. NONEACP
   8 Malonyl-[acyl-carrier protein] + 15 NADPH + Propanoyl-ACP → 8 Acyl carrier protein + 8 CO2 + 15 NADP+ + Nonadecenoyl-ACP  (cytosol)
   Genes: ABAYE1514 or ABAYE1706 or ABAYE2246 or (ABAYE2992 and ABAYE3250 and ABAYE2951 and ABAYE2562 and ABAYE1586)

Fatty acid biosynthesis          (eicosanoic acid; c20:0)
1. EICACP
   Acetyl-ACP + 9 Malonyl-[acyl-carrier protein] + 18 NADPH → 9 Acyl carrier protein + 9 CO2 + Eicosanoyl-ACP + 18 NADP+  (cytosol)
   Genes: ABAYE1514 or ABAYE1706 or ABAYE2246 or (ABAYE2992 and ABAYE3250 and ABAYE2951 and ABAYE2562 and ABAYE1586)

Fatty acid metabolism           (decanoic acid; c10:0)
1. DECACID
   ATP C10H12N5O13P3 + 5 CoA + Decanoic acid + 4 FAD + 4 NAD+ → 5 Acetyl-CoA + AMP C10H12N5O7P + 4 FADH2 + 4 NADH + Diphosphate  (cytosol)
   Genes: (ABAYE2630 or ABAYE3678) and ABAYE1145 and (ABAYE0436 or ABAYE1204 or ABAYE2631) and (ABAYE1411 or ABAYE2460 or ABAYE3470) and (ABAYE0482 or ABAYE0915 or ABAYE2065 or ABAYE2290 or ABAYE2369 or ABAYE2370 or ABAYE2628 or ABAYE2852 or ABAYE3186 or ABAYE3470 or ABAYE3763 or ABAYE3764) and ABAYE3097 and ABAYE3471

Fatty acid metabolism           (dodecanoic acid; c12:0)
1. DODECACID
   ATP C10H12N5O13P3 + 6 CoA + Dodecanoic acid + 5 FAD + 5 NAD+ → 6 Acetyl-CoA + AMP C10H12N5O7P + 5 FADH2 + 5 NADH + Diphosphate  (cytosol)
   Genes: (ABAYE2630 or ABAYE3678) and ABAYE1145 and (ABAYE0436 or ABAYE1204 or ABAYE2631) and (ABAYE1411 or ABAYE2460 or ABAYE3470) and (ABAYE0482 or ABAYE0915 or ABAYE2065 or ABAYE2290 or ABAYE2369 or ABAYE2370 or ABAYE2628 or ABAYE2852 or ABAYE3186 or ABAYE3470 or ABAYE3763 or ABAYE3764) and ABAYE3097 and ABAYE3471

Fatty acid metabolism        (tetradecanoic acid; c14:0)
1. TETDECACID
   ATP C10H12N5O13P3 + 7 CoA + 6 FAD + 6 NAD+ + Tetradecanoic acid → 7 Acetyl-CoA + AMP C10H12N5O7P + 6 FADH2 + 6 NADH + Diphosphate  (cytosol)
   Genes: (ABAYE2630 or ABAYE3678) and ABAYE1145 and (ABAYE0436 or ABAYE1204 or ABAYE2631) and (ABAYE1411 or ABAYE2460 or ABAYE3470) and (ABAYE0482 or ABAYE0915 or ABAYE2065 or ABAYE2290 or ABAYE2369 or ABAYE2370 or ABAYE2628 or ABAYE2852 or ABAYE3186 or ABAYE3470 or ABAYE3763 or ABAYE3764) and ABAYE3097 and ABAYE3471

Fatty acid metabolism      (pentadecanoic acid; c15:0)
1. PENDECACID
   ATP C10H12N5O13P3 + 7 CoA + 6 FAD + 6 NAD+ + Pentadecanoic acid → 6 Acetyl-CoA + AMP C10H12N5O7P + 6 FADH2 + 6 NADH + Propanoyl-CoA + Diphosphate  (cytosol)
   Genes: (ABAYE2630 or ABAYE3678) and ABAYE1145 and (ABAYE0436 or ABAYE1204 or ABAYE2631) and (ABAYE1411 or ABAYE2460 or ABAYE3470) and (ABAYE0482 or ABAYE0915 or ABAYE2065 or ABAYE2290 or ABAYE2369 or ABAYE2370 or ABAYE2628 or ABAYE2852 or ABAYE3186 or ABAYE3470 or ABAYE3763 or ABAYE3764) and ABAYE3097 and ABAYE3471

Fatty acid metabolism       (hexadecanoic acid; c16:0)
1. HEXDECACID
   ATP C10H12N5O13P3 + 8 CoA + 7 FAD + Hexadecanoic acid + 7 NAD+ → 8 Acetyl-CoA + AMP C10H12N5O7P + 7 FADH2 + 7 NADH + Diphosphate  (cytosol)
   Genes: (ABAYE2630 or ABAYE3678) and ABAYE1145 and (ABAYE0436 or ABAYE1204 or ABAYE2631) and (ABAYE1411 or ABAYE2460 or ABAYE3470) and (ABAYE0482 or ABAYE0915 or ABAYE2065 or ABAYE2290 or ABAYE2369 or ABAYE2370 or ABAYE2628 or ABAYE2852 or ABAYE3186 or ABAYE3470 or ABAYE3763 or ABAYE3764) and ABAYE3097 and ABAYE3471

Fatty acid metabolism       (hexadecenoic acid; c16:1)
1. HEXEDECACID
   ATP C10H12N5O13P3 + 8 CoA + 7 FAD + Hexadecenoic acid + 7 NAD+ → 8 Acetyl-CoA + AMP C10H12N5O7P + 7 FADH2 + 7 NADH + Diphosphate  (cytosol)
   Genes: (ABAYE2630 or ABAYE3678) and ABAYE1145 and (ABAYE0436 or ABAYE1204 or ABAYE2631) and (ABAYE1411 or ABAYE2460 or ABAYE3470) and (ABAYE0482 or ABAYE0915 or ABAYE2065 or ABAYE2290 or ABAYE2369 or ABAYE2370 or ABAYE2628 or ABAYE2852 or ABAYE3186 or ABAYE3470 or ABAYE3763 or ABAYE3764) and ABAYE3097 and ABAYE3471

Fatty acid metabolism       (heptadecanoic acid; c17:0)
1. HEPDECACID
   ATP C10H12N5O13P3 + 8 CoA + 7 FAD + Heptadecanoic acid + 7 NAD+ → 7 Acetyl-CoA + AMP C10H12N5O7P + 7 FADH2 + 7 NADH + Propanoyl-CoA + Diphosphate  (cytosol)
   Genes: (ABAYE2630 or ABAYE3678) and ABAYE1145 and (ABAYE0436 or ABAYE1204 or ABAYE2631) and (ABAYE1411 or ABAYE2460 or ABAYE3470) and (ABAYE0482 or ABAYE0915 or ABAYE2065 or ABAYE2290 or ABAYE2369 or ABAYE2370 or ABAYE2628 or ABAYE2852 or ABAYE3186 or ABAYE3470 or ABAYE3763 or ABAYE3764) and ABAYE3097 and ABAYE3471

Fatty acid metabolism       (heptadecenoic acid; c17:1)
1. HEPEDECACID
   ATP C10H12N5O13P3 + 8 CoA + 7 FAD + Heptadecenoic acid + 7 NAD+ → 7 Acetyl-CoA + AMP C10H12N5O7P + 7 FADH2 + 7 NADH + Propanoyl-CoA + Diphosphate  (cytosol)
   Genes: (ABAYE2630 or ABAYE3678) and ABAYE1145 and (ABAYE0436 or ABAYE1204 or ABAYE2631) and (ABAYE1411 or ABAYE2460 or ABAYE3470) and (ABAYE0482 or ABAYE0915 or ABAYE2065 or ABAYE2290 or ABAYE2369 or ABAYE2370 or ABAYE2628 or ABAYE2852 or ABAYE3186 or ABAYE3470 or ABAYE3763 or ABAYE3764) and ABAYE3097 and ABAYE3471

Fatty acid metabolism        (octadecanoic acid; c18:0)
1. OCTDECACID
   ATP C10H12N5O13P3 + 9 CoA + 8 FAD + 8 NAD+ + Octadecanoic acid → 9 Acetyl-CoA + AMP C10H12N5O7P + 8 FADH2 + 8 NADH + Diphosphate  (cytosol)
   Genes: (ABAYE2630 or ABAYE3678) and ABAYE1145 and (ABAYE0436 or ABAYE1204 or ABAYE2631) and (ABAYE1411 or ABAYE2460 or ABAYE3470) and (ABAYE0482 or ABAYE0915 or ABAYE2065 or ABAYE2290 or ABAYE2369 or ABAYE2370 or ABAYE2628 or ABAYE2852 or ABAYE3186 or ABAYE3470 or ABAYE3763 or ABAYE3764) and ABAYE3097 and ABAYE3471

Fatty acid metabolism        (octadecenoic acid; c18:1)
1. OCTEDECACID
   ATP C10H12N5O13P3 + 9 CoA + 8 FAD + 8 NAD+ + Octadecenoic acid → 9 Acetyl-CoA + AMP C10H12N5O7P + 8 FADH2 + 8 NADH + Diphosphate  (cytosol)
   Genes: (ABAYE2630 or ABAYE3678) and ABAYE1145 and (ABAYE0436 or ABAYE1204 or ABAYE2631) and (ABAYE1411 or ABAYE2460 or ABAYE3470) and (ABAYE0482 or ABAYE0915 or ABAYE2065 or ABAYE2290 or ABAYE2369 or ABAYE2370 or ABAYE2628 or ABAYE2852 or ABAYE3186 or ABAYE3470 or ABAYE3763 or ABAYE3764) and ABAYE3097 and ABAYE3471

Transport, Extracellular
1. Ammonia reversible transport
   Ammonium [extracellular space] ⇌ Ammonium [cytosol]
   Genes: ABAYE0735 or ABAYE3548
2. H2O transport via diffusion
   H2O [extracellular space] ⇌ H2O [cytosol]